Heme synthesis in Salmonella enterica subsp enterica serovar Enteritidis str 8b 1
Subsystem of AGORA2 Salmonella enterica subsp enterica serovar Enteritidis str 8b 1, a genome-scale metabolic model of Salmonella enterica subsp enterica serovar Enteritidis str 8b 1, version 2.01. It holds 9 reactions and 11 genes.

1. Ferrochelatase, Cytosol (FCLTc)
   Fe2+ + Protoporphyrin → 2 H+ + Protoheme  (cytosol)
   Genes: SEEE8B1_RS31065

2. Heme O synthase (HEMEOS), EC 2.5.1.-
   Farnesyl diphosphate + H2O + Protoheme → Heme O + Diphosphate  (cytosol)
   Genes: SEEE8B1_RS30825

3. glutamate-1-semialdehyde aminotransferase (G1SAT), EC 5.4.3.8
   L-Glutamate 1-semialdehyde ⇌ 5-Amino-4-oxopentanoate  (cytosol)
   Genes: SEEE8B1_RS39090

4. Porphobilinogen Synthase (PPBNGS), EC 4.2.1.24
   2 5-Amino-4-oxopentanoate → 2 H2O + H+ + Porphobilinogen  (cytosol)
   Genes: SEEE8B1_RS30490

5. Hydroxymethylbilane Synthase (HMBS), EC 2.5.1.61, 4.3.1.8
   H2O + 4 Porphobilinogen → Hydroxymethylbilane + 4 Ammonium  (cytosol)
   Genes: SEEE8B1_RS25165

6. Uroporphyrinogen-Iii Synthase (UPP3S), EC 4.2.1.75
   Hydroxymethylbilane → H2O + Uroporphyrinogen III  (cytosol)
   Genes: (WP_000025494.1 or SEEE8B1_RS25170) or (WP_001272703.1 or SEEE8B1_RS30480)

7. Uroporphyrinogen Decarboxylase (Uroporphyrinogen Iii) (UPPDC1), EC 4.1.1.37
   4 H+ + Uroporphyrinogen III → 4 CO2 + Coproporphyrinogen III  (cytosol)
   Genes: SEEE8B1_RS42550

8. Coproporphyrinogen Oxidase (O2 Required) (CPPPGO), EC 1.3.3.3
   Coproporphyrinogen III + 2 H+ + O2 → 2 CO2 + 2 H2O + Protoporphyrinogen IX  (cytosol)
   Genes: SEEE8B1_RS38165

9. uroporphyrinogen decarboxylase (uroporphyrinogen I) (UPPDC2b), EC 4.1.1.37
   UroporphyrinogenI + 4 H+ → 4 CO2 + Coproporphyrinogen I  (cytosol)
   Genes: SEEE8B1_RS42550

Genes: SEEE8B1_RS38165, SEEE8B1_RS31065, SEEE8B1_RS39090, SEEE8B1_RS30825, SEEE8B1_RS25165, SEEE8B1_RS30490, WP_000025494.1, SEEE8B1_RS25170, WP_001272703.1, SEEE8B1_RS30480, SEEE8B1_RS42550